1261070.4 (emmamglass/bacterialvaginosis_interactions): Valine, leucine and isoleucine degradation
Organism: Gardnerella vaginalis JCP8481B
4 reactions and 3 genes.
The model file names no subsystems; reactions are grouped by the subsystem or pathway that their identifiers have in BiGG, VMH, KEGG or MetaCyc, so a group may be only a fragment of its pathway.
The model names genes by KEGG entries, such as gvh:HMPREF9231_0304. These are probably homologs, not this organism's own genes.

- ATP + Propionyl-CoA + H2CO3 -> D-methylmalonyl-CoA + ADP + Phosphate + H+ in the cytosol. Propionyl-Coa Carboxylase (EC 6.4.1.3), encoded by gvh:HMPREF9231_0304 or gva:HMPREF0424_1199.
- 2-Oxoglutarate + L-Valine <-> L-Glutamate + 3-Methyl-2-oxobutanoate in the cytosol. Valine Transaminase (EC 2.6.1.42, 2.6.1.6), encoded by gva:HMPREF0424_0858.
- L-Isoleucine + 2-Oxoglutarate <-> 3MOP + L-Glutamate in the cytosol. Isoleucine Transaminase (EC 2.6.1.42), encoded by gva:HMPREF0424_0858.
- L-Leucine + 2-Oxoglutarate <-> 4MOP + L-Glutamate in the cytosol. BRANCHED-CHAINAMINOTRANSFERLEU-RXN (EC 2.6.1.42, 2.6.1.6, 2.6.1.67), encoded by gva:HMPREF0424_0858.